One subsystem of modelKMX_Humantransferin (edkerk/pcSecYeastSpecies), a genome-scale metabolic model of an organism or community that the file does not name: 21470 reactions and 269 genes (part 87 of 97).
The model file names no subsystems; reactions are grouped by the subsystem or pathway that their identifiers have in BiGG, VMH, KEGG or MetaCyc, so a group may be only a fragment of its pathway.

18368. diffusion: D-fructose [e]<=>[c]
   D-fructose [extracellular] -> D-fructose [cytoplasm]
   Genes: KLMA_30010

18369. diffusion: D-fructose [e]<=>[c]
   D-fructose [cytoplasm] -> D-fructose [extracellular]
   Genes: KLMA_30010

18370. diffusion: D-fructose [e]<=>[c]
   D-fructose [extracellular] -> D-fructose [cytoplasm]
   Genes: KLMA_30728

18371. diffusion: D-fructose [e]<=>[c]
   D-fructose [cytoplasm] -> D-fructose [extracellular]
   Genes: KLMA_30728

18372. diffusion: D-fructose [e]<=>[c]
   D-fructose [extracellular] -> D-fructose [cytoplasm]
   Genes: KLMA_80005

18373. diffusion: D-fructose [e]<=>[c]
   D-fructose [cytoplasm] -> D-fructose [extracellular]
   Genes: KLMA_80005

18374. diffusion: D-fructose [e]<=>[c]
   D-fructose [extracellular] -> D-fructose [cytoplasm]
   Genes: KLMA_20638

18375. diffusion: D-fructose [e]<=>[c]
   D-fructose [cytoplasm] -> D-fructose [extracellular]
   Genes: KLMA_20638

18376. diffusion: D-fructose [e]<=>[c]
   D-fructose [extracellular] -> D-fructose [cytoplasm]
   Genes: KLMA_50363

18377. diffusion: D-fructose [e]<=>[c]
   D-fructose [cytoplasm] -> D-fructose [extracellular]
   Genes: KLMA_50363

18378. diffusion: D-fructose [e]<=>[c]
   D-fructose [extracellular] -> D-fructose [cytoplasm]
   Genes: KLMA_10545

18379. diffusion: D-fructose [e]<=>[c]
   D-fructose [cytoplasm] -> D-fructose [extracellular]
   Genes: KLMA_10545

18380. diffusion: D-fructose [e]<=>[c]
   D-fructose [extracellular] -> D-fructose [cytoplasm]
   Genes: KLMA_50364

18381. diffusion: D-fructose [e]<=>[c]
   D-fructose [cytoplasm] -> D-fructose [extracellular]
   Genes: KLMA_50364

18382. diffusion: D-fructose [e]<=>[c]
   D-fructose [extracellular] -> D-fructose [cytoplasm]
   Genes: KLMA_60507

18383. diffusion: D-fructose [e]<=>[c]
   D-fructose [cytoplasm] -> D-fructose [extracellular]
   Genes: KLMA_60507

18384. diffusion: D-fructose [e]<=>[c]
   D-fructose [extracellular] -> D-fructose [cytoplasm]
   Genes: KLMA_30607

18385. diffusion: D-fructose [e]<=>[c]
   D-fructose [cytoplasm] -> D-fructose [extracellular]
   Genes: KLMA_30607

18386. diffusion: D-fructose [e]<=>[c]
   D-fructose [extracellular] -> D-fructose [cytoplasm]
   Genes: KLMA_60180

18387. diffusion: D-fructose [e]<=>[c]
   D-fructose [cytoplasm] -> D-fructose [extracellular]
   Genes: KLMA_60180

18388. diffusion: D-fructose [e]<=>[c]
   D-fructose [extracellular] -> D-fructose [cytoplasm]
   Genes: KLMA_40096

18389. diffusion: D-fructose [e]<=>[c]
   D-fructose [cytoplasm] -> D-fructose [extracellular]
   Genes: KLMA_40096

18390. diffusion: D-fructose [e]<=>[c]
   D-fructose [extracellular] -> D-fructose [cytoplasm]
   Genes: KLMA_20544

18391. diffusion: D-fructose [e]<=>[c]
   D-fructose [cytoplasm] -> D-fructose [extracellular]
   Genes: KLMA_20544

18392. diffusion: D-fructose [e]<=>[c]
   D-fructose [extracellular] -> D-fructose [cytoplasm]
   Genes: KLMA_70145

18393. diffusion: D-fructose [e]<=>[c]
   D-fructose [cytoplasm] -> D-fructose [extracellular]
   Genes: KLMA_70145

18394. diffusion: D-fructose [e]<=>[c]
   D-fructose [extracellular] -> D-fructose [cytoplasm]
   Genes: KLMA_80101

18395. diffusion: D-fructose [e]<=>[c]
   D-fructose [cytoplasm] -> D-fructose [extracellular]
   Genes: KLMA_80101

18396. diffusion: D-fructose [e]<=>[c]
   D-fructose [extracellular] -> D-fructose [cytoplasm]
   Genes: KLMA_10546

18397. diffusion: D-fructose [e]<=>[c]
   D-fructose [cytoplasm] -> D-fructose [extracellular]
   Genes: KLMA_10546

18398. diffusion: D-fructose [e]<=>[c]
   D-fructose [extracellular] -> D-fructose [cytoplasm]
   Genes: KLMA_10547

18399. diffusion: D-fructose [e]<=>[c]
   D-fructose [cytoplasm] -> D-fructose [extracellular]
   Genes: KLMA_10547

18400. diffusion: D-fructose [e]<=>[c]
   D-fructose [extracellular] -> D-fructose [cytoplasm]
   Genes: KLMA_50032

18401. diffusion: D-fructose [e]<=>[c]
   D-fructose [cytoplasm] -> D-fructose [extracellular]
   Genes: KLMA_50032

18402. diffusion: D-fructose [e]<=>[c]
   D-fructose [extracellular] -> D-fructose [cytoplasm]
   Genes: KLMA_80389

18403. diffusion: D-fructose [e]<=>[c]
   D-fructose [cytoplasm] -> D-fructose [extracellular]
   Genes: KLMA_80389

18404. diffusion: D-fructose [e]<=>[c]
   D-fructose [extracellular] -> D-fructose [cytoplasm]
   Genes: KLMA_70003

18405. diffusion: D-fructose [e]<=>[c]
   D-fructose [cytoplasm] -> D-fructose [extracellular]
   Genes: KLMA_70003

18406. diffusion: D-fructose [e]<=>[c]
   D-fructose [extracellular] -> D-fructose [cytoplasm]
   Genes: KLMA_80273

18407. diffusion: D-fructose [e]<=>[c]
   D-fructose [cytoplasm] -> D-fructose [extracellular]
   Genes: KLMA_80273

18408. diffusion: D-fructose [e]<=>[c]
   D-fructose [extracellular] -> D-fructose [cytoplasm]
   Genes: KLMA_50360

18409. diffusion: D-fructose [e]<=>[c]
   D-fructose [cytoplasm] -> D-fructose [extracellular]
   Genes: KLMA_50360

18410. diffusion: D-fructose [e]<=>[c]
   D-fructose [extracellular] -> D-fructose [cytoplasm]
   Genes: KLMA_50361

18411. diffusion: D-fructose [e]<=>[c]
   D-fructose [cytoplasm] -> D-fructose [extracellular]
   Genes: KLMA_50361

18412. diffusion: urate [e]<=>[c]
   urate [cytoplasm] -> urate [extracellular]
   Genes: KLMA_20691

18413. antiport: beta-D-fructose vs urate [e]<=>[c]
   beta-D-fructose [cytoplasm] + urate [extracellular] -> beta-D-fructose [extracellular] + urate [cytoplasm]
   Genes: KLMA_50362

18414. diffusion: urate [e]<=>[c]
   urate [cytoplasm] -> urate [extracellular]
   Genes: KLMA_60040

18415. diffusion: urate [e]<=>[c]
   urate [extracellular] -> urate [cytoplasm]
   Genes: KLMA_20691

18416. diffusion: urate [e]<=>[c]
   urate [cytoplasm] -> urate [extracellular]
   Genes: KLMA_20459

18417. diffusion: urate [e]<=>[c]
   urate [extracellular] -> urate [cytoplasm]
   Genes: KLMA_60040

18418. diffusion: urate [e]<=>[c]
   urate [cytoplasm] -> urate [extracellular]
   Genes: KLMA_80367

18419. diffusion: urate [e]<=>[c]
   urate [extracellular] -> urate [cytoplasm]
   Genes: KLMA_20459

18420. diffusion: urate [e]<=>[c]
   urate [cytoplasm] -> urate [extracellular]
   Genes: KLMA_50592

18421. diffusion: urate [e]<=>[c]
   urate [extracellular] -> urate [cytoplasm]
   Genes: KLMA_80367

18422. diffusion: urate [e]<=>[c]
   urate [cytoplasm] -> urate [extracellular]
   Genes: KLMA_10712

18423. diffusion: urate [e]<=>[c]
   urate [extracellular] -> urate [cytoplasm]
   Genes: KLMA_50592

18424. diffusion: urate [e]<=>[c]
   urate [cytoplasm] -> urate [extracellular]
   Genes: KLMA_50274

18425. diffusion: urate [e]<=>[c]
   urate [extracellular] -> urate [cytoplasm]
   Genes: KLMA_10712

18426. diffusion: urate [e]<=>[c]
   urate [extracellular] -> urate [cytoplasm]
   Genes: KLMA_50274

18427. diffusion: beta-D-fructose [e]<=>[c]
   beta-D-fructose [extracellular] -> beta-D-fructose [cytoplasm]
   Genes: KLMA_50362

18428. diffusion: beta-D-fructose [e]<=>[c]
   beta-D-fructose [cytoplasm] -> beta-D-fructose [extracellular]
   Genes: KLMA_50362

18429. diffusion: beta-D-fructose [e]<=>[c]
   beta-D-fructose [extracellular] -> beta-D-fructose [cytoplasm]
   Genes: KLMA_20402

18430. diffusion: beta-D-fructose [e]<=>[c]
   beta-D-fructose [cytoplasm] -> beta-D-fructose [extracellular]
   Genes: KLMA_20402

18431. diffusion: beta-D-fructose [e]<=>[c]
   beta-D-fructose [extracellular] -> beta-D-fructose [cytoplasm]
   Genes: KLMA_20580

18432. diffusion: beta-D-fructose [e]<=>[c]
   beta-D-fructose [cytoplasm] -> beta-D-fructose [extracellular]
   Genes: KLMA_20580

18433. diffusion: beta-D-fructose [e]<=>[c]
   beta-D-fructose [extracellular] -> beta-D-fructose [cytoplasm]
   Genes: KLMA_70050

18434. diffusion: beta-D-fructose [e]<=>[c]
   beta-D-fructose [cytoplasm] -> beta-D-fructose [extracellular]
   Genes: KLMA_70050

18435. diffusion: beta-D-fructose [e]<=>[c]
   beta-D-fructose [extracellular] -> beta-D-fructose [cytoplasm]
   Genes: KLMA_20830

18436. diffusion: beta-D-fructose [e]<=>[c]
   beta-D-fructose [cytoplasm] -> beta-D-fructose [extracellular]
   Genes: KLMA_20830

18437. diffusion: beta-D-fructose [e]<=>[c]
   beta-D-fructose [extracellular] -> beta-D-fructose [cytoplasm]
   Genes: KLMA_30010

18438. diffusion: beta-D-fructose [e]<=>[c]
   beta-D-fructose [cytoplasm] -> beta-D-fructose [extracellular]
   Genes: KLMA_30010

18439. diffusion: beta-D-fructose [e]<=>[c]
   beta-D-fructose [extracellular] -> beta-D-fructose [cytoplasm]
   Genes: KLMA_30728

18440. diffusion: beta-D-fructose [e]<=>[c]
   beta-D-fructose [cytoplasm] -> beta-D-fructose [extracellular]
   Genes: KLMA_30728

18441. diffusion: beta-D-fructose [e]<=>[c]
   beta-D-fructose [extracellular] -> beta-D-fructose [cytoplasm]
   Genes: KLMA_80005

18442. diffusion: beta-D-fructose [e]<=>[c]
   beta-D-fructose [cytoplasm] -> beta-D-fructose [extracellular]
   Genes: KLMA_80005

18443. diffusion: beta-D-fructose [e]<=>[c]
   beta-D-fructose [extracellular] -> beta-D-fructose [cytoplasm]
   Genes: KLMA_20638

18444. diffusion: beta-D-fructose [e]<=>[c]
   beta-D-fructose [cytoplasm] -> beta-D-fructose [extracellular]
   Genes: KLMA_20638

18445. diffusion: beta-D-fructose [e]<=>[c]
   beta-D-fructose [extracellular] -> beta-D-fructose [cytoplasm]
   Genes: KLMA_50363

18446. diffusion: beta-D-fructose [e]<=>[c]
   beta-D-fructose [cytoplasm] -> beta-D-fructose [extracellular]
   Genes: KLMA_50363

18447. diffusion: beta-D-fructose [e]<=>[c]
   beta-D-fructose [extracellular] -> beta-D-fructose [cytoplasm]
   Genes: KLMA_10545

18448. diffusion: beta-D-fructose [e]<=>[c]
   beta-D-fructose [cytoplasm] -> beta-D-fructose [extracellular]
   Genes: KLMA_10545

18449. diffusion: beta-D-fructose [e]<=>[c]
   beta-D-fructose [extracellular] -> beta-D-fructose [cytoplasm]
   Genes: KLMA_50364

18450. diffusion: beta-D-fructose [e]<=>[c]
   beta-D-fructose [cytoplasm] -> beta-D-fructose [extracellular]
   Genes: KLMA_50364

18451. diffusion: beta-D-fructose [e]<=>[c]
   beta-D-fructose [extracellular] -> beta-D-fructose [cytoplasm]
   Genes: KLMA_60507

18452. diffusion: beta-D-fructose [e]<=>[c]
   beta-D-fructose [cytoplasm] -> beta-D-fructose [extracellular]
   Genes: KLMA_60507

18453. diffusion: beta-D-fructose [e]<=>[c]
   beta-D-fructose [extracellular] -> beta-D-fructose [cytoplasm]
   Genes: KLMA_30607

18454. diffusion: beta-D-fructose [e]<=>[c]
   beta-D-fructose [cytoplasm] -> beta-D-fructose [extracellular]
   Genes: KLMA_30607

18455. diffusion: beta-D-fructose [e]<=>[c]
   beta-D-fructose [extracellular] -> beta-D-fructose [cytoplasm]
   Genes: KLMA_60180

18456. diffusion: beta-D-fructose [e]<=>[c]
   beta-D-fructose [cytoplasm] -> beta-D-fructose [extracellular]
   Genes: KLMA_60180

18457. diffusion: beta-D-fructose [e]<=>[c]
   beta-D-fructose [extracellular] -> beta-D-fructose [cytoplasm]
   Genes: KLMA_40096

18458. diffusion: beta-D-fructose [e]<=>[c]
   beta-D-fructose [cytoplasm] -> beta-D-fructose [extracellular]
   Genes: KLMA_40096

18459. diffusion: beta-D-fructose [e]<=>[c]
   beta-D-fructose [extracellular] -> beta-D-fructose [cytoplasm]
   Genes: KLMA_20544

18460. diffusion: beta-D-fructose [e]<=>[c]
   beta-D-fructose [cytoplasm] -> beta-D-fructose [extracellular]
   Genes: KLMA_20544

18461. diffusion: beta-D-fructose [e]<=>[c]
   beta-D-fructose [extracellular] -> beta-D-fructose [cytoplasm]
   Genes: KLMA_70145

18462. diffusion: beta-D-fructose [e]<=>[c]
   beta-D-fructose [cytoplasm] -> beta-D-fructose [extracellular]
   Genes: KLMA_70145

18463. diffusion: beta-D-fructose [e]<=>[c]
   beta-D-fructose [extracellular] -> beta-D-fructose [cytoplasm]
   Genes: KLMA_80101

18464. diffusion: beta-D-fructose [e]<=>[c]
   beta-D-fructose [cytoplasm] -> beta-D-fructose [extracellular]
   Genes: KLMA_80101

18465. diffusion: beta-D-fructose [e]<=>[c]
   beta-D-fructose [extracellular] -> beta-D-fructose [cytoplasm]
   Genes: KLMA_10546

18466. diffusion: beta-D-fructose [e]<=>[c]
   beta-D-fructose [cytoplasm] -> beta-D-fructose [extracellular]
   Genes: KLMA_10546

18467. diffusion: beta-D-fructose [e]<=>[c]
   beta-D-fructose [extracellular] -> beta-D-fructose [cytoplasm]
   Genes: KLMA_10547

18468. diffusion: beta-D-fructose [e]<=>[c]
   beta-D-fructose [cytoplasm] -> beta-D-fructose [extracellular]
   Genes: KLMA_10547

18469. diffusion: beta-D-fructose [e]<=>[c]
   beta-D-fructose [extracellular] -> beta-D-fructose [cytoplasm]
   Genes: KLMA_50032

18470. diffusion: beta-D-fructose [e]<=>[c]
   beta-D-fructose [cytoplasm] -> beta-D-fructose [extracellular]
   Genes: KLMA_50032

18471. diffusion: beta-D-fructose [e]<=>[c]
   beta-D-fructose [extracellular] -> beta-D-fructose [cytoplasm]
   Genes: KLMA_80389

18472. diffusion: beta-D-fructose [e]<=>[c]
   beta-D-fructose [cytoplasm] -> beta-D-fructose [extracellular]
   Genes: KLMA_80389

18473. diffusion: beta-D-fructose [e]<=>[c]
   beta-D-fructose [extracellular] -> beta-D-fructose [cytoplasm]
   Genes: KLMA_70003

18474. diffusion: beta-D-fructose [e]<=>[c]
   beta-D-fructose [cytoplasm] -> beta-D-fructose [extracellular]
   Genes: KLMA_70003

18475. diffusion: beta-D-fructose [e]<=>[c]
   beta-D-fructose [extracellular] -> beta-D-fructose [cytoplasm]
   Genes: KLMA_80273

18476. diffusion: beta-D-fructose [e]<=>[c]
   beta-D-fructose [cytoplasm] -> beta-D-fructose [extracellular]
   Genes: KLMA_80273

18477. diffusion: beta-D-fructose [e]<=>[c]
   beta-D-fructose [extracellular] -> beta-D-fructose [cytoplasm]
   Genes: KLMA_50360

18478. diffusion: beta-D-fructose [e]<=>[c]
   beta-D-fructose [cytoplasm] -> beta-D-fructose [extracellular]
   Genes: KLMA_50360

18479. diffusion: beta-D-fructose [e]<=>[c]
   beta-D-fructose [extracellular] -> beta-D-fructose [cytoplasm]
   Genes: KLMA_50361

18480. diffusion: beta-D-fructose [e]<=>[c]
   beta-D-fructose [cytoplasm] -> beta-D-fructose [extracellular]
   Genes: KLMA_50361

18481. symport: beta-D-glucose, H+ [e]<=>[c]
   H+ [extracellular] + beta-D-glucose [extracellular] -> H+ [cytoplasm] + beta-D-glucose [cytoplasm]
   Genes: KLMA_50362

18482. symport: beta-D-glucose, H+ [e]<=>[c]
   H+ [cytoplasm] + beta-D-glucose [cytoplasm] -> H+ [extracellular] + beta-D-glucose [extracellular]
   Genes: KLMA_50362

18483. symport: beta-D-glucose, H+ [e]<=>[c]
   H+ [extracellular] + beta-D-glucose [extracellular] -> H+ [cytoplasm] + beta-D-glucose [cytoplasm]
   Genes: KLMA_20402

18484. symport: beta-D-glucose, H+ [e]<=>[c]
   H+ [cytoplasm] + beta-D-glucose [cytoplasm] -> H+ [extracellular] + beta-D-glucose [extracellular]
   Genes: KLMA_20402

18485. symport: beta-D-glucose, H+ [e]<=>[c]
   H+ [extracellular] + beta-D-glucose [extracellular] -> H+ [cytoplasm] + beta-D-glucose [cytoplasm]
   Genes: KLMA_20580

18486. symport: beta-D-glucose, H+ [e]<=>[c]
   H+ [cytoplasm] + beta-D-glucose [cytoplasm] -> H+ [extracellular] + beta-D-glucose [extracellular]
   Genes: KLMA_20580

18487. symport: beta-D-glucose, H+ [e]<=>[c]
   H+ [extracellular] + beta-D-glucose [extracellular] -> H+ [cytoplasm] + beta-D-glucose [cytoplasm]
   Genes: KLMA_70050

18488. symport: beta-D-glucose, H+ [e]<=>[c]
   H+ [cytoplasm] + beta-D-glucose [cytoplasm] -> H+ [extracellular] + beta-D-glucose [extracellular]
   Genes: KLMA_70050

18489. symport: beta-D-glucose, H+ [e]<=>[c]
   H+ [extracellular] + beta-D-glucose [extracellular] -> H+ [cytoplasm] + beta-D-glucose [cytoplasm]
   Genes: KLMA_20830

18490. symport: beta-D-glucose, H+ [e]<=>[c]
   H+ [cytoplasm] + beta-D-glucose [cytoplasm] -> H+ [extracellular] + beta-D-glucose [extracellular]
   Genes: KLMA_20830

18491. symport: beta-D-glucose, H+ [e]<=>[c]
   H+ [extracellular] + beta-D-glucose [extracellular] -> H+ [cytoplasm] + beta-D-glucose [cytoplasm]
   Genes: KLMA_30010

18492. symport: beta-D-glucose, H+ [e]<=>[c]
   H+ [cytoplasm] + beta-D-glucose [cytoplasm] -> H+ [extracellular] + beta-D-glucose [extracellular]
   Genes: KLMA_30010

18493. symport: beta-D-glucose, H+ [e]<=>[c]
   H+ [extracellular] + beta-D-glucose [extracellular] -> H+ [cytoplasm] + beta-D-glucose [cytoplasm]
   Genes: KLMA_30728

18494. symport: beta-D-glucose, H+ [e]<=>[c]
   H+ [cytoplasm] + beta-D-glucose [cytoplasm] -> H+ [extracellular] + beta-D-glucose [extracellular]
   Genes: KLMA_30728

18495. symport: beta-D-glucose, H+ [e]<=>[c]
   H+ [extracellular] + beta-D-glucose [extracellular] -> H+ [cytoplasm] + beta-D-glucose [cytoplasm]
   Genes: KLMA_80005

18496. symport: beta-D-glucose, H+ [e]<=>[c]
   H+ [cytoplasm] + beta-D-glucose [cytoplasm] -> H+ [extracellular] + beta-D-glucose [extracellular]
   Genes: KLMA_80005

18497. symport: beta-D-glucose, H+ [e]<=>[c]
   H+ [extracellular] + beta-D-glucose [extracellular] -> H+ [cytoplasm] + beta-D-glucose [cytoplasm]
   Genes: KLMA_20638

18498. symport: beta-D-glucose, H+ [e]<=>[c]
   H+ [cytoplasm] + beta-D-glucose [cytoplasm] -> H+ [extracellular] + beta-D-glucose [extracellular]
   Genes: KLMA_20638

18499. symport: beta-D-glucose, H+ [e]<=>[c]
   H+ [extracellular] + beta-D-glucose [extracellular] -> H+ [cytoplasm] + beta-D-glucose [cytoplasm]
   Genes: KLMA_50363

18500. symport: beta-D-glucose, H+ [e]<=>[c]
   H+ [cytoplasm] + beta-D-glucose [cytoplasm] -> H+ [extracellular] + beta-D-glucose [extracellular]
   Genes: KLMA_50363

18501. symport: beta-D-glucose, H+ [e]<=>[c]
   H+ [extracellular] + beta-D-glucose [extracellular] -> H+ [cytoplasm] + beta-D-glucose [cytoplasm]
   Genes: KLMA_10545

18502. symport: beta-D-glucose, H+ [e]<=>[c]
   H+ [cytoplasm] + beta-D-glucose [cytoplasm] -> H+ [extracellular] + beta-D-glucose [extracellular]
   Genes: KLMA_10545

18503. symport: beta-D-glucose, H+ [e]<=>[c]
   H+ [extracellular] + beta-D-glucose [extracellular] -> H+ [cytoplasm] + beta-D-glucose [cytoplasm]
   Genes: KLMA_50364

18504. symport: beta-D-glucose, H+ [e]<=>[c]
   H+ [cytoplasm] + beta-D-glucose [cytoplasm] -> H+ [extracellular] + beta-D-glucose [extracellular]
   Genes: KLMA_50364

18505. symport: beta-D-glucose, H+ [e]<=>[c]
   H+ [extracellular] + beta-D-glucose [extracellular] -> H+ [cytoplasm] + beta-D-glucose [cytoplasm]
   Genes: KLMA_60507

18506. symport: beta-D-glucose, H+ [e]<=>[c]
   H+ [cytoplasm] + beta-D-glucose [cytoplasm] -> H+ [extracellular] + beta-D-glucose [extracellular]
   Genes: KLMA_60507

18507. symport: beta-D-glucose, H+ [e]<=>[c]
   H+ [extracellular] + beta-D-glucose [extracellular] -> H+ [cytoplasm] + beta-D-glucose [cytoplasm]
   Genes: KLMA_30607

18508. symport: beta-D-glucose, H+ [e]<=>[c]
   H+ [cytoplasm] + beta-D-glucose [cytoplasm] -> H+ [extracellular] + beta-D-glucose [extracellular]
   Genes: KLMA_30607

18509. symport: beta-D-glucose, H+ [e]<=>[c]
   H+ [extracellular] + beta-D-glucose [extracellular] -> H+ [cytoplasm] + beta-D-glucose [cytoplasm]
   Genes: KLMA_60180

18510. symport: beta-D-glucose, H+ [e]<=>[c]
   H+ [cytoplasm] + beta-D-glucose [cytoplasm] -> H+ [extracellular] + beta-D-glucose [extracellular]
   Genes: KLMA_60180

18511. symport: beta-D-glucose, H+ [e]<=>[c]
   H+ [extracellular] + beta-D-glucose [extracellular] -> H+ [cytoplasm] + beta-D-glucose [cytoplasm]
   Genes: KLMA_70145

18512. symport: beta-D-glucose, H+ [e]<=>[c]
   H+ [cytoplasm] + beta-D-glucose [cytoplasm] -> H+ [extracellular] + beta-D-glucose [extracellular]
   Genes: KLMA_70145

18513. symport: beta-D-glucose, H+ [e]<=>[c]
   H+ [extracellular] + beta-D-glucose [extracellular] -> H+ [cytoplasm] + beta-D-glucose [cytoplasm]
   Genes: KLMA_80101

18514. symport: beta-D-glucose, H+ [e]<=>[c]
   H+ [cytoplasm] + beta-D-glucose [cytoplasm] -> H+ [extracellular] + beta-D-glucose [extracellular]
   Genes: KLMA_80101

18515. symport: beta-D-glucose, H+ [e]<=>[c]
   H+ [extracellular] + beta-D-glucose [extracellular] -> H+ [cytoplasm] + beta-D-glucose [cytoplasm]
   Genes: KLMA_10546

18516. symport: beta-D-glucose, H+ [e]<=>[c]
   H+ [cytoplasm] + beta-D-glucose [cytoplasm] -> H+ [extracellular] + beta-D-glucose [extracellular]
   Genes: KLMA_10546

18517. symport: beta-D-glucose, H+ [e]<=>[c]
   H+ [extracellular] + beta-D-glucose [extracellular] -> H+ [cytoplasm] + beta-D-glucose [cytoplasm]
   Genes: KLMA_10547

18518. symport: beta-D-glucose, H+ [e]<=>[c]
   H+ [cytoplasm] + beta-D-glucose [cytoplasm] -> H+ [extracellular] + beta-D-glucose [extracellular]
   Genes: KLMA_10547

18519. symport: beta-D-glucose, H+ [e]<=>[c]
   H+ [extracellular] + beta-D-glucose [extracellular] -> H+ [cytoplasm] + beta-D-glucose [cytoplasm]
   Genes: KLMA_50032

18520. symport: beta-D-glucose, H+ [e]<=>[c]
   H+ [cytoplasm] + beta-D-glucose [cytoplasm] -> H+ [extracellular] + beta-D-glucose [extracellular]
   Genes: KLMA_50032

18521. symport: beta-D-glucose, H+ [e]<=>[c]
   H+ [extracellular] + beta-D-glucose [extracellular] -> H+ [cytoplasm] + beta-D-glucose [cytoplasm]
   Genes: KLMA_80389

18522. symport: beta-D-glucose, H+ [e]<=>[c]
   H+ [cytoplasm] + beta-D-glucose [cytoplasm] -> H+ [extracellular] + beta-D-glucose [extracellular]
   Genes: KLMA_80389

18523. symport: beta-D-glucose, H+ [e]<=>[c]
   H+ [extracellular] + beta-D-glucose [extracellular] -> H+ [cytoplasm] + beta-D-glucose [cytoplasm]
   Genes: KLMA_70003

18524. symport: beta-D-glucose, H+ [e]<=>[c]
   H+ [cytoplasm] + beta-D-glucose [cytoplasm] -> H+ [extracellular] + beta-D-glucose [extracellular]
   Genes: KLMA_70003

18525. symport: beta-D-glucose, H+ [e]<=>[c]
   H+ [extracellular] + beta-D-glucose [extracellular] -> H+ [cytoplasm] + beta-D-glucose [cytoplasm]
   Genes: KLMA_80273

18526. symport: beta-D-glucose, H+ [e]<=>[c]
   H+ [cytoplasm] + beta-D-glucose [cytoplasm] -> H+ [extracellular] + beta-D-glucose [extracellular]
   Genes: KLMA_80273

18527. symport: beta-D-glucose, H+ [e]<=>[c]
   H+ [extracellular] + beta-D-glucose [extracellular] -> H+ [cytoplasm] + beta-D-glucose [cytoplasm]
   Genes: KLMA_50360

18528. symport: beta-D-glucose, H+ [e]<=>[c]
   H+ [cytoplasm] + beta-D-glucose [cytoplasm] -> H+ [extracellular] + beta-D-glucose [extracellular]
   Genes: KLMA_50360

18529. symport: beta-D-glucose, H+ [e]<=>[c]
   H+ [extracellular] + beta-D-glucose [extracellular] -> H+ [cytoplasm] + beta-D-glucose [cytoplasm]
   Genes: KLMA_50361

18530. symport: beta-D-glucose, H+ [e]<=>[c]
   H+ [cytoplasm] + beta-D-glucose [cytoplasm] -> H+ [extracellular] + beta-D-glucose [extracellular]
   Genes: KLMA_50361

18531. diffusion: beta-D-glucose [e]<=>[c]
   beta-D-glucose [extracellular] -> beta-D-glucose [cytoplasm]
   Genes: KLMA_50362

18532. diffusion: beta-D-glucose [e]<=>[c]
   beta-D-glucose [cytoplasm] -> beta-D-glucose [extracellular]
   Genes: KLMA_50362

18533. diffusion: beta-D-glucose [e]<=>[c]
   beta-D-glucose [extracellular] -> beta-D-glucose [cytoplasm]
   Genes: KLMA_20402

18534. diffusion: beta-D-glucose [e]<=>[c]
   beta-D-glucose [cytoplasm] -> beta-D-glucose [extracellular]
   Genes: KLMA_20402

18535. diffusion: beta-D-glucose [e]<=>[c]
   beta-D-glucose [extracellular] -> beta-D-glucose [cytoplasm]
   Genes: KLMA_20580

18536. diffusion: beta-D-glucose [e]<=>[c]
   beta-D-glucose [cytoplasm] -> beta-D-glucose [extracellular]
   Genes: KLMA_20580

18537. diffusion: beta-D-glucose [e]<=>[c]
   beta-D-glucose [extracellular] -> beta-D-glucose [cytoplasm]
   Genes: KLMA_70050

18538. diffusion: beta-D-glucose [e]<=>[c]
   beta-D-glucose [cytoplasm] -> beta-D-glucose [extracellular]
   Genes: KLMA_70050

18539. diffusion: beta-D-glucose [e]<=>[c]
   beta-D-glucose [extracellular] -> beta-D-glucose [cytoplasm]
   Genes: KLMA_20830

18540. diffusion: beta-D-glucose [e]<=>[c]
   beta-D-glucose [cytoplasm] -> beta-D-glucose [extracellular]
   Genes: KLMA_20830

18541. diffusion: beta-D-glucose [e]<=>[c]
   beta-D-glucose [extracellular] -> beta-D-glucose [cytoplasm]
   Genes: KLMA_30010

18542. diffusion: beta-D-glucose [e]<=>[c]
   beta-D-glucose [cytoplasm] -> beta-D-glucose [extracellular]
   Genes: KLMA_30010

18543. diffusion: beta-D-glucose [e]<=>[c]
   beta-D-glucose [extracellular] -> beta-D-glucose [cytoplasm]
   Genes: KLMA_30728

18544. diffusion: beta-D-glucose [e]<=>[c]
   beta-D-glucose [cytoplasm] -> beta-D-glucose [extracellular]
   Genes: KLMA_30728

18545. diffusion: beta-D-glucose [e]<=>[c]
   beta-D-glucose [extracellular] -> beta-D-glucose [cytoplasm]
   Genes: KLMA_80005

18546. diffusion: beta-D-glucose [e]<=>[c]
   beta-D-glucose [cytoplasm] -> beta-D-glucose [extracellular]
   Genes: KLMA_80005

18547. diffusion: beta-D-glucose [e]<=>[c]
   beta-D-glucose [extracellular] -> beta-D-glucose [cytoplasm]
   Genes: KLMA_20638

18548. diffusion: beta-D-glucose [e]<=>[c]
   beta-D-glucose [cytoplasm] -> beta-D-glucose [extracellular]
   Genes: KLMA_20638

18549. diffusion: beta-D-glucose [e]<=>[c]
   beta-D-glucose [extracellular] -> beta-D-glucose [cytoplasm]
   Genes: KLMA_50363

18550. diffusion: beta-D-glucose [e]<=>[c]
   beta-D-glucose [cytoplasm] -> beta-D-glucose [extracellular]
   Genes: KLMA_50363

18551. diffusion: beta-D-glucose [e]<=>[c]
   beta-D-glucose [extracellular] -> beta-D-glucose [cytoplasm]
   Genes: KLMA_10545

18552. diffusion: beta-D-glucose [e]<=>[c]
   beta-D-glucose [cytoplasm] -> beta-D-glucose [extracellular]
   Genes: KLMA_10545

18553. diffusion: beta-D-glucose [e]<=>[c]
   beta-D-glucose [extracellular] -> beta-D-glucose [cytoplasm]
   Genes: KLMA_50364

18554. diffusion: beta-D-glucose [e]<=>[c]
   beta-D-glucose [cytoplasm] -> beta-D-glucose [extracellular]
   Genes: KLMA_50364

18555. diffusion: beta-D-glucose [e]<=>[c]
   beta-D-glucose [extracellular] -> beta-D-glucose [cytoplasm]
   Genes: KLMA_60507

18556. diffusion: beta-D-glucose [e]<=>[c]
   beta-D-glucose [cytoplasm] -> beta-D-glucose [extracellular]
   Genes: KLMA_60507

18557. diffusion: beta-D-glucose [e]<=>[c]
   beta-D-glucose [extracellular] -> beta-D-glucose [cytoplasm]
   Genes: KLMA_30607

18558. diffusion: beta-D-glucose [e]<=>[c]
   beta-D-glucose [cytoplasm] -> beta-D-glucose [extracellular]
   Genes: KLMA_30607

18559. diffusion: beta-D-glucose [e]<=>[c]
   beta-D-glucose [extracellular] -> beta-D-glucose [cytoplasm]
   Genes: KLMA_60180

18560. diffusion: beta-D-glucose [e]<=>[c]
   beta-D-glucose [cytoplasm] -> beta-D-glucose [extracellular]
   Genes: KLMA_60180

18561. diffusion: beta-D-glucose [e]<=>[c]
   beta-D-glucose [extracellular] -> beta-D-glucose [cytoplasm]
   Genes: KLMA_40096

18562. diffusion: beta-D-glucose [e]<=>[c]
   beta-D-glucose [cytoplasm] -> beta-D-glucose [extracellular]
   Genes: KLMA_40096

18563. diffusion: beta-D-glucose [e]<=>[c]
   beta-D-glucose [extracellular] -> beta-D-glucose [cytoplasm]
   Genes: KLMA_20544

18564. diffusion: beta-D-glucose [e]<=>[c]
   beta-D-glucose [cytoplasm] -> beta-D-glucose [extracellular]
   Genes: KLMA_20544

18565. diffusion: beta-D-glucose [e]<=>[c]
   beta-D-glucose [extracellular] -> beta-D-glucose [cytoplasm]
   Genes: KLMA_70145

18566. diffusion: beta-D-glucose [e]<=>[c]
   beta-D-glucose [cytoplasm] -> beta-D-glucose [extracellular]
   Genes: KLMA_70145

18567. diffusion: beta-D-glucose [e]<=>[c]
   beta-D-glucose [extracellular] -> beta-D-glucose [cytoplasm]
   Genes: KLMA_80101

18568. diffusion: beta-D-glucose [e]<=>[c]
   beta-D-glucose [cytoplasm] -> beta-D-glucose [extracellular]
   Genes: KLMA_80101

18569. diffusion: beta-D-glucose [e]<=>[c]
   beta-D-glucose [extracellular] -> beta-D-glucose [cytoplasm]
   Genes: KLMA_10546

18570. diffusion: beta-D-glucose [e]<=>[c]
   beta-D-glucose [cytoplasm] -> beta-D-glucose [extracellular]
   Genes: KLMA_10546

18571. diffusion: beta-D-glucose [e]<=>[c]
   beta-D-glucose [extracellular] -> beta-D-glucose [cytoplasm]
   Genes: KLMA_10547

18572. diffusion: beta-D-glucose [e]<=>[c]
   beta-D-glucose [cytoplasm] -> beta-D-glucose [extracellular]
   Genes: KLMA_10547

18573. diffusion: beta-D-glucose [e]<=>[c]
   beta-D-glucose [extracellular] -> beta-D-glucose [cytoplasm]
   Genes: KLMA_50032

18574. diffusion: beta-D-glucose [e]<=>[c]
   beta-D-glucose [cytoplasm] -> beta-D-glucose [extracellular]
   Genes: KLMA_50032

18575. diffusion: beta-D-glucose [e]<=>[c]
   beta-D-glucose [extracellular] -> beta-D-glucose [cytoplasm]
   Genes: KLMA_80389

18576. diffusion: beta-D-glucose [e]<=>[c]
   beta-D-glucose [cytoplasm] -> beta-D-glucose [extracellular]
   Genes: KLMA_80389

18577. diffusion: beta-D-glucose [e]<=>[c]
   beta-D-glucose [extracellular] -> beta-D-glucose [cytoplasm]
   Genes: KLMA_70003

18578. diffusion: beta-D-glucose [e]<=>[c]
   beta-D-glucose [cytoplasm] -> beta-D-glucose [extracellular]
   Genes: KLMA_70003

18579. diffusion: beta-D-glucose [e]<=>[c]
   beta-D-glucose [extracellular] -> beta-D-glucose [cytoplasm]
   Genes: KLMA_80273

18580. diffusion: beta-D-glucose [e]<=>[c]
   beta-D-glucose [cytoplasm] -> beta-D-glucose [extracellular]
   Genes: KLMA_80273

18581. diffusion: beta-D-glucose [e]<=>[c]
   beta-D-glucose [extracellular] -> beta-D-glucose [cytoplasm]
   Genes: KLMA_50360

18582. diffusion: beta-D-glucose [e]<=>[c]
   beta-D-glucose [cytoplasm] -> beta-D-glucose [extracellular]
   Genes: KLMA_50360

18583. diffusion: beta-D-glucose [e]<=>[c]
   beta-D-glucose [extracellular] -> beta-D-glucose [cytoplasm]
   Genes: KLMA_50361

18584. diffusion: beta-D-glucose [e]<=>[c]
   beta-D-glucose [cytoplasm] -> beta-D-glucose [extracellular]
   Genes: KLMA_50361

18585. symport: cellobiose, H+ [e]<=>[c]
   H+ [extracellular] + cellobiose [extracellular] -> H+ [cytoplasm] + cellobiose [cytoplasm]
   Genes: KLMA_20580

18586. symport: cellobiose, H+ [e]<=>[c]
   H+ [cytoplasm] + cellobiose [cytoplasm] -> H+ [extracellular] + cellobiose [extracellular]
   Genes: KLMA_20580

18587. symport: cellobiose, H+ [e]<=>[c]
   H+ [extracellular] + cellobiose [extracellular] -> H+ [cytoplasm] + cellobiose [cytoplasm]
   Genes: KLMA_20638

18588. symport: cellobiose, H+ [e]<=>[c]
   H+ [cytoplasm] + cellobiose [cytoplasm] -> H+ [extracellular] + cellobiose [extracellular]
   Genes: KLMA_20638

18589. symport: cellobiose, H+ [e]<=>[c]
   H+ [extracellular] + cellobiose [extracellular] -> H+ [cytoplasm] + cellobiose [cytoplasm]
   Genes: KLMA_50363

18590. symport: cellobiose, H+ [e]<=>[c]
   H+ [cytoplasm] + cellobiose [cytoplasm] -> H+ [extracellular] + cellobiose [extracellular]
   Genes: KLMA_50363

18591. symport: cellobiose, H+ [e]<=>[c]
   H+ [extracellular] + cellobiose [extracellular] -> H+ [cytoplasm] + cellobiose [cytoplasm]
   Genes: KLMA_50364

18592. symport: cellobiose, H+ [e]<=>[c]
   H+ [cytoplasm] + cellobiose [cytoplasm] -> H+ [extracellular] + cellobiose [extracellular]
   Genes: KLMA_50364

18593. symport: cellobiose, H+ [e]<=>[c]
   H+ [extracellular] + cellobiose [extracellular] -> H+ [cytoplasm] + cellobiose [cytoplasm]
   Genes: KLMA_60507

18594. symport: cellobiose, H+ [e]<=>[c]
   H+ [cytoplasm] + cellobiose [cytoplasm] -> H+ [extracellular] + cellobiose [extracellular]
   Genes: KLMA_60507

18595. symport: cellobiose, H+ [e]<=>[c]
   H+ [extracellular] + cellobiose [extracellular] -> H+ [cytoplasm] + cellobiose [cytoplasm]
   Genes: KLMA_80101

18596. symport: cellobiose, H+ [e]<=>[c]
   H+ [cytoplasm] + cellobiose [cytoplasm] -> H+ [extracellular] + cellobiose [extracellular]
   Genes: KLMA_80101

18597. symport: cellobiose, H+ [e]<=>[c]
   H+ [extracellular] + cellobiose [extracellular] -> H+ [cytoplasm] + cellobiose [cytoplasm]
   Genes: KLMA_10545

18598. symport: cellobiose, H+ [e]<=>[c]
   H+ [cytoplasm] + cellobiose [cytoplasm] -> H+ [extracellular] + cellobiose [extracellular]
   Genes: KLMA_10545

18599. symport: cellobiose, H+ [e]<=>[c]
   H+ [extracellular] + cellobiose [extracellular] -> H+ [cytoplasm] + cellobiose [cytoplasm]
   Genes: KLMA_10546

18600. symport: cellobiose, H+ [e]<=>[c]
   H+ [cytoplasm] + cellobiose [cytoplasm] -> H+ [extracellular] + cellobiose [extracellular]
   Genes: KLMA_10546

18601. symport: cellobiose, H+ [e]<=>[c]
   H+ [extracellular] + cellobiose [extracellular] -> H+ [cytoplasm] + cellobiose [cytoplasm]
   Genes: KLMA_10547

18602. symport: cellobiose, H+ [e]<=>[c]
   H+ [cytoplasm] + cellobiose [cytoplasm] -> H+ [extracellular] + cellobiose [extracellular]
   Genes: KLMA_10547

18603. symport: cellobiose, H+ [e]<=>[c]
   H+ [extracellular] + cellobiose [extracellular] -> H+ [cytoplasm] + cellobiose [cytoplasm]
   Genes: KLMA_50032

18604. symport: cellobiose, H+ [e]<=>[c]
   H+ [cytoplasm] + cellobiose [cytoplasm] -> H+ [extracellular] + cellobiose [extracellular]
   Genes: KLMA_50032

18605. symport: cellobiose, H+ [e]<=>[c]
   H+ [extracellular] + cellobiose [extracellular] -> H+ [cytoplasm] + cellobiose [cytoplasm]
   Genes: KLMA_80389

18606. symport: cellobiose, H+ [e]<=>[c]
   H+ [cytoplasm] + cellobiose [cytoplasm] -> H+ [extracellular] + cellobiose [extracellular]
   Genes: KLMA_80389

18607. symport: cellobiose, H+ [e]<=>[c]
   H+ [extracellular] + cellobiose [extracellular] -> H+ [cytoplasm] + cellobiose [cytoplasm]
   Genes: KLMA_70003

18608. symport: cellobiose, H+ [e]<=>[c]
   H+ [cytoplasm] + cellobiose [cytoplasm] -> H+ [extracellular] + cellobiose [extracellular]
   Genes: KLMA_70003

18609. symport: cellobiose, H+ [e]<=>[c]
   H+ [extracellular] + cellobiose [extracellular] -> H+ [cytoplasm] + cellobiose [cytoplasm]
   Genes: KLMA_50360

18610. symport: cellobiose, H+ [e]<=>[c]
   H+ [cytoplasm] + cellobiose [cytoplasm] -> H+ [extracellular] + cellobiose [extracellular]
   Genes: KLMA_50360

18611. symport: cellobiose, H+ [e]<=>[c]
   H+ [extracellular] + cellobiose [extracellular] -> H+ [cytoplasm] + cellobiose [cytoplasm]
   Genes: KLMA_50361

18612. symport: cellobiose, H+ [e]<=>[c]
   H+ [cytoplasm] + cellobiose [cytoplasm] -> H+ [extracellular] + cellobiose [extracellular]
   Genes: KLMA_50361

18613. symport: cellobiose, H+ [e]<=>[c]
   H+ [extracellular] + cellobiose [extracellular] -> H+ [cytoplasm] + cellobiose [cytoplasm]
   Genes: KLMA_50362

18614. symport: cellobiose, H+ [e]<=>[c]
   H+ [cytoplasm] + cellobiose [cytoplasm] -> H+ [extracellular] + cellobiose [extracellular]
   Genes: KLMA_50362

18615. symport: D-arabinose, H+ [e]<=>[c]
   H+ [extracellular] + D-arabinose [extracellular] -> H+ [cytoplasm] + D-arabinose [cytoplasm]
   Genes: KLMA_50362

18616. symport: D-arabinose, H+ [e]<=>[c]
   H+ [cytoplasm] + D-arabinose [cytoplasm] -> H+ [extracellular] + D-arabinose [extracellular]
   Genes: KLMA_50362

18617. symport: D-arabinose, H+ [e]<=>[c]
   H+ [extracellular] + D-arabinose [extracellular] -> H+ [cytoplasm] + D-arabinose [cytoplasm]
   Genes: KLMA_20402

18618. symport: D-arabinose, H+ [e]<=>[c]
   H+ [cytoplasm] + D-arabinose [cytoplasm] -> H+ [extracellular] + D-arabinose [extracellular]
   Genes: KLMA_20402

18619. symport: D-arabinose, H+ [e]<=>[c]
   H+ [extracellular] + D-arabinose [extracellular] -> H+ [cytoplasm] + D-arabinose [cytoplasm]
   Genes: KLMA_20580

18620. symport: D-arabinose, H+ [e]<=>[c]
   H+ [cytoplasm] + D-arabinose [cytoplasm] -> H+ [extracellular] + D-arabinose [extracellular]
   Genes: KLMA_20580

18621. symport: D-arabinose, H+ [e]<=>[c]
   H+ [extracellular] + D-arabinose [extracellular] -> H+ [cytoplasm] + D-arabinose [cytoplasm]
   Genes: KLMA_70050

18622. symport: D-arabinose, H+ [e]<=>[c]
   H+ [cytoplasm] + D-arabinose [cytoplasm] -> H+ [extracellular] + D-arabinose [extracellular]
   Genes: KLMA_70050

18623. symport: D-arabinose, H+ [e]<=>[c]
   H+ [extracellular] + D-arabinose [extracellular] -> H+ [cytoplasm] + D-arabinose [cytoplasm]
   Genes: KLMA_20830

18624. symport: D-arabinose, H+ [e]<=>[c]
   H+ [cytoplasm] + D-arabinose [cytoplasm] -> H+ [extracellular] + D-arabinose [extracellular]
   Genes: KLMA_20830

18625. symport: D-arabinose, H+ [e]<=>[c]
   H+ [extracellular] + D-arabinose [extracellular] -> H+ [cytoplasm] + D-arabinose [cytoplasm]
   Genes: KLMA_30010

18626. symport: D-arabinose, H+ [e]<=>[c]
   H+ [cytoplasm] + D-arabinose [cytoplasm] -> H+ [extracellular] + D-arabinose [extracellular]
   Genes: KLMA_30010

18627. symport: D-arabinose, H+ [e]<=>[c]
   H+ [extracellular] + D-arabinose [extracellular] -> H+ [cytoplasm] + D-arabinose [cytoplasm]
   Genes: KLMA_30728

18628. symport: D-arabinose, H+ [e]<=>[c]
   H+ [cytoplasm] + D-arabinose [cytoplasm] -> H+ [extracellular] + D-arabinose [extracellular]
   Genes: KLMA_30728

18629. symport: D-arabinose, H+ [e]<=>[c]
   H+ [extracellular] + D-arabinose [extracellular] -> H+ [cytoplasm] + D-arabinose [cytoplasm]
   Genes: KLMA_80005

18630. symport: D-arabinose, H+ [e]<=>[c]
   H+ [cytoplasm] + D-arabinose [cytoplasm] -> H+ [extracellular] + D-arabinose [extracellular]
   Genes: KLMA_80005

18631. symport: D-arabinose, H+ [e]<=>[c]
   H+ [extracellular] + D-arabinose [extracellular] -> H+ [cytoplasm] + D-arabinose [cytoplasm]
   Genes: KLMA_20638

18632. symport: D-arabinose, H+ [e]<=>[c]
   H+ [cytoplasm] + D-arabinose [cytoplasm] -> H+ [extracellular] + D-arabinose [extracellular]
   Genes: KLMA_20638

18633. symport: D-arabinose, H+ [e]<=>[c]
   H+ [extracellular] + D-arabinose [extracellular] -> H+ [cytoplasm] + D-arabinose [cytoplasm]
   Genes: KLMA_50363

18634. symport: D-arabinose, H+ [e]<=>[c]
   H+ [cytoplasm] + D-arabinose [cytoplasm] -> H+ [extracellular] + D-arabinose [extracellular]
   Genes: KLMA_50363

18635. symport: D-arabinose, H+ [e]<=>[c]
   H+ [extracellular] + D-arabinose [extracellular] -> H+ [cytoplasm] + D-arabinose [cytoplasm]
   Genes: KLMA_10545

18636. symport: D-arabinose, H+ [e]<=>[c]
   H+ [cytoplasm] + D-arabinose [cytoplasm] -> H+ [extracellular] + D-arabinose [extracellular]
   Genes: KLMA_10545

18637. symport: D-arabinose, H+ [e]<=>[c]
   H+ [extracellular] + D-arabinose [extracellular] -> H+ [cytoplasm] + D-arabinose [cytoplasm]
   Genes: KLMA_50364

18638. symport: D-arabinose, H+ [e]<=>[c]
   H+ [cytoplasm] + D-arabinose [cytoplasm] -> H+ [extracellular] + D-arabinose [extracellular]
   Genes: KLMA_50364

18639. symport: D-arabinose, H+ [e]<=>[c]
   H+ [extracellular] + D-arabinose [extracellular] -> H+ [cytoplasm] + D-arabinose [cytoplasm]
   Genes: KLMA_60507

18640. symport: D-arabinose, H+ [e]<=>[c]
   H+ [cytoplasm] + D-arabinose [cytoplasm] -> H+ [extracellular] + D-arabinose [extracellular]
   Genes: KLMA_60507

Subsystem: Transport